Triacylglycerol Degradation TG(18:3(9Z,12Z,15Z)/22:0/18:0) (SMP0013450, PW014314)

Organism: Arabidopsis thaliana
Category: Metabolite Pathway / Metabolic

Reactions
1. TG(18:3(9Z,12Z,15Z)/22:0/18:0) + Water => Stearic acid + Hydrogen Ion + DG(18:3(9Z,12Z,15Z)/22:0/0:0); enzyme: triacylglycerol lipase (SDP1); EC 3.1.1.3
2. Water + DG(18:3(9Z,12Z,15Z)/22:0/0:0) => MG(0:0/22:0/0:0) + Alpha-Linolenic acid + Hydrogen Ion; enzyme: diglyceride lipase (?); EC 3.1.1.34/3.1.1.79
3. MG(0:0/22:0/0:0) => MG(22:0/0:0/0:0); spontaneous
4. Water + MG(22:0/0:0/0:0) => Glycerol + Hydrogen Ion + Behenic acid; enzyme: acylhydrolase (DSEL); EC 3.1.1.23
5. Glycerol + Adenosine triphosphate <=> Adenosine diphosphate + Hydrogen Ion + Glycerol 3-phosphate; enzyme: glycerol kinase (NHO1); EC 2.7.1.30
6. Transport: Glycerol 3-phosphate [Cytosol] => Glycerol 3-phosphate [Mitochondrial Inner Membrane]; transporter: glycerol 3-phosphate transporter (?)
7. Glycerol 3-phosphate + an electron-transfer quinone => Glycerone phosphate + electron-transfer quinol; enzyme: glycerol-3-phosphate dehydrogenase (SDP6); EC 1.1.5.3

Linked pathways
diacylglycerol and triacylglycerol biosynthesis via TG(18:3(9Z,12Z,15Z)/22:0/18:0)

Proteins
glycerol kinase (NHO1, Q9M8L4); acylhydrolase (DSEL, O49523); glycerol 3-phosphate transporter (?, Z0Z000); glycerol-3-phosphate dehydrogenase (SDP6, Q9SS48); diglyceride lipase (?, Z0Z000); triacylglycerol lipase (SDP1, Q9LZA6)

Metabolites
Adenosine diphosphate; Adenosine triphosphate; Alpha-Linolenic acid; Behenic acid; DG(18:3(9Z,12Z,15Z)/22:0/0:0); Glycerol; Glycerol 3-phosphate; Glycerone phosphate; Hydrogen Ion; MG(0:0/22:0/0:0); MG(22:0/0:0/0:0); Stearic acid; TG(18:3(9Z,12Z,15Z)/22:0/18:0); Water; an electron-transfer quinone; electron-transfer quinol

Description
In higher plants, the primary seed storage reserve is triacylglycerol rather than carbohydrates. Thus, triacylglycerol degradation is an important pathway from which plants obtain energy for growth. First, triacylglycerol lipase, an enzyme localized to the oil body (storage vacuole) membrane, catalyzes the conversion of a triglyceride into a 1,2-diglyceride. Second, the predicted enzyme diglyceride lipase (coloured orange in the image) is theorized to catalyze the conversion of a 1,2-diglyceride iinto a 2-acylglycerol. Third, a 2-acylglycerol is spontaneously converted into a 1-monoglyceride. Fourth, acylhydrolase catalyzes the conversion of a 1-monoglyceride into glycerol. Fifth, glycerol kinase catalyzes the conversion of glycerol into glycerol 3-phosphate. Sixth, glycerol-3-phosphate dehydrogenase (coloured dark green in the image), localized to the mitochondrial inner membrane, catalyzes the conversion of glycerol 3-phosphate into glycerone phosphate.

References
PMID 22303259, PMID 21477884, PMID 14756771, PMID 12586344, PMID 11130712, PMID 27862469, PMID 11130713